One subsystem of updated_calvin_cycle (AzizBenA/iABA974_SoF1_GEM), a genome-scale metabolic model of an organism or community that the file does not name: 5 reactions and 3 genes.
The model file names no subsystems; reactions are grouped by the subsystem or pathway that their identifiers have in BiGG, VMH, KEGG or MetaCyc, so a group may be only a fragment of its pathway.

1. Fatty acid  CoA ligase  hexadecanoate, EC 6.2.1.3
   ATP + CoA + Hexadecanoate (n-C16:0) => AMP + Palmitoyl-CoA (n-C16:0CoA) + Diphosphate  (cytosol)
   Genes: AAFOLC_04705 or AAFOLC_17045 or AAFOLC_19785
   Rhea 30751, 30752; KEGG R01280; MetaNetX MNXR99153

2. Fatty acid  CoA ligase  hexadecenoate
   ATP + CoA + Hexadecenoate (n-C16:1) => AMP + Hexadecenoyl-CoA (n-C16:1CoA) + Diphosphate  (cytosol)
   Genes: AAFOLC_04705 or AAFOLC_17045 or AAFOLC_19785
   MetaNetX MNXR99156

3. Fatty acid  CoA ligase  octadecenoate
   ATP + CoA + Octadecenoate (n-C18:1) => AMP + Octadecenoyl-CoA (n-C18:1CoA) + Diphosphate  (cytosol)
   Genes: AAFOLC_04705 or AAFOLC_17045 or AAFOLC_19785
   MetaNetX MNXR99168

4. Fatty-acid--CoA ligase
   ATP + CoA + Vaccenic acid => AMP + Diphosphate + Vaccenyl coenzyme A  (cytosol)
   MetaNetX MNXR99170

5. Linoleic acid:CoA ligase (AMP-forming), EC 6.2.1.3
   ATP + CoA + Linoleic acid (all cis C18:2) n-6 => AMP + Linoleic coenzyme A + Diphosphate  (cytosol)
   Rhea 33651, 33652; MetaNetX MNXR99175

Subsystem: Fatty acid activation